A KEGG organism pathway
Organism: Mycoplasmoides gallisepticum NC06_2006.080-5-2P (Prokaryotes > Bacteria > Mycoplasmatota > Mycoplasmoides)
Derived from the reference map by orthology, which does not show that the pathway is active here.

## Reactions
1-Acyl-sn-glycerol 3-phosphate => Phosphatidate. Phosphatidate + CoA <=> 1-Acyl-sn-glycerol 3-phosphate + Acyl-CoA (R02241, EC 2.3.1.51). Catalysed by 1-acyl-sn-glycerol-3-phosphate acyltransferase: plsC (HFMG06NCA_2998).
Glycerol => sn-Glycerol 3-phosphate. ATP + Glycerol <=> ADP + sn-Glycerol 3-phosphate (R00847, EC 2.7.1.30). Catalysed by glycerol kinase: glpK (HFMG06NCA_0093).
Acyl phosphate + sn-Glycerol 3-phosphate => 1-Acyl-sn-glycerol 3-phosphate. Acyl phosphate + sn-Glycerol 3-phosphate <=> 1-Acyl-sn-glycerol 3-phosphate + Orthophosphate (R12241, EC 2.3.1.275). Catalysed by acyl phosphate:glycerol-3-phosphate acyltransferase: HFMG06NCA_2876.
D-Glyceraldehyde <=> D-Glycerate. D-Glyceraldehyde + NAD+ + H2O <=> D-Glycerate + NADH + H+ (R01752, EC 1.2.1.3). Catalysed by aldehyde dehydrogenase (NAD+): HFMG06NCA_5178, HFMG06NCA_5340.
Acyl-[acyl-carrier protein] => Acyl phosphate. Acyl-[acyl-carrier protein] + Orthophosphate <=> Acyl phosphate + Acyl-carrier protein (R12240, EC 2.3.1.274). Catalysed by phosphate acyltransferase: plsX (HFMG06NCA_3681).

This pathway is Glycerolipid metabolism - Mycoplasmoides gallisepticum NC06_2006.080-5-2P.
KEGG pathway mgn00561
Class: Metabolism > Lipid metabolism
